Fatty acid metabolism - Anaerobacillus isosaccharinicus
KEGG pathway aia01212
Organism: Anaerobacillus isosaccharinicus (Prokaryotes > Bacteria > Bacilli > Anaerobacillus)
Projected from a reference pathway through KEGG orthologs, so not all of it need apply to this organism.
Class: Pathway map

Fatty acid biosynthesis, elongation (module M00083, complete in this genome):
(1) Acetyl-[acyl-carrier protein] + Malonyl-[acyl-carrier protein] => Acetoacetyl-[acp]. Acetyl-[acyl-carrier protein] + Malonyl-[acyl-carrier protein] <=> Acetoacetyl-[acp] + CO2 + Acyl-carrier protein (R04355, EC 2.3.1.179). Catalysed by 3-oxoacyl-[acyl-carrier-protein] synthase II: fabF (AWH56_015625), fabF (AWH56_019935).
(2) Acetoacetyl-[acp] => (3R)-3-Hydroxybutanoyl-[acyl-carrier protein]. (3R)-3-Hydroxybutanoyl-[acyl-carrier protein] + NADP+ <=> Acetoacetyl-[acp] + NADPH + H+ (R04533, EC 1.1.1.100). Catalysed by 3-oxoacyl-[acyl-carrier protein] reductase: AWH56_003395, fabG (AWH56_010240), AWH56_012350, AWH56_014180, fabG (AWH56_015235), fabG (AWH56_017125), ymfI (AWH56_017655), AWH56_018005.
(3) (3R)-3-Hydroxybutanoyl-[acyl-carrier protein] => But-2-enoyl-[acyl-carrier protein]. (3R)-3-Hydroxybutanoyl-[acyl-carrier protein] <=> But-2-enoyl-[acyl-carrier protein] + H2O (R04428, EC 4.2.1.59). Catalysed by 3-hydroxyacyl-[acyl-carrier-protein] dehydratase: fabZ (AWH56_006125).
(4) But-2-enoyl-[acyl-carrier protein] => Butyryl-[acp]. Butyryl-[acp] + NAD+ <=> But-2-enoyl-[acyl-carrier protein] + NADH + H+ (R04429, EC 1.3.1.9). Catalysed by enoyl-[acyl-carrier protein] reductase I: fabI (AWH56_015810). Alternatively: Butyryl-[acp] + NADP+ <=> But-2-enoyl-[acyl-carrier protein] + NADPH + H+ (R04430, EC 1.3.1.10, 1.3.1.104). Catalysed by enoyl-[acyl-carrier protein] reductase I: fabI; enoyl-[acyl-carrier protein] reductase III: fabL (AWH56_003345).
(5) Butyryl-[acp] + Malonyl-[acyl-carrier protein] => 3-Oxohexanoyl-[acp]. Butyryl-[acp] + Malonyl-[acyl-carrier protein] <=> 3-Oxohexanoyl-[acp] + CO2 + Acyl-carrier protein (R04952, EC 2.3.1.179). Catalysed by 3-oxoacyl-[acyl-carrier-protein] synthase II: fabF.
(6) 3-Oxohexanoyl-[acp] => (3R)-3-Hydroxyhexanoyl-[acyl-carrier protein]. (3R)-3-Hydroxyhexanoyl-[acyl-carrier protein] + NADP+ <=> 3-Oxohexanoyl-[acp] + NADPH + H+ (R04953, EC 1.1.1.100). Catalysed by 3-oxoacyl-[acyl-carrier protein] reductase: AWH56_003395, fabG, AWH56_012350, AWH56_014180, ymfI, AWH56_018005.
(7) (3R)-3-Hydroxyhexanoyl-[acyl-carrier protein] => trans-Hex-2-enoyl-[acp]. (3R)-3-Hydroxyhexanoyl-[acyl-carrier protein] <=> trans-Hex-2-enoyl-[acp] + H2O (R04954, EC 4.2.1.59). Catalysed by 3-hydroxyacyl-[acyl-carrier-protein] dehydratase: fabZ.
(8) trans-Hex-2-enoyl-[acp] => Hexanoyl-[acp]. Hexanoyl-[acp] + NAD+ <=> trans-Hex-2-enoyl-[acp] + NADH + H+ (R04955, EC 1.3.1.9). Catalysed by enoyl-[acyl-carrier protein] reductase I: fabI. Alternatively: Hexanoyl-[acp] + NADP+ <=> trans-Hex-2-enoyl-[acp] + NADPH + H+ (R04956, EC 1.3.1.10, 1.3.1.104). Catalysed by enoyl-[acyl-carrier protein] reductase I: fabI; enoyl-[acyl-carrier protein] reductase III: fabL.
(9) Hexanoyl-[acp] + Malonyl-[acyl-carrier protein] => 3-Oxooctanoyl-[acp]. Hexanoyl-[acp] + Malonyl-[acyl-carrier protein] <=> 3-Oxooctanoyl-[acp] + CO2 + Acyl-carrier protein (R04957, EC 2.3.1.179). Catalysed by 3-oxoacyl-[acyl-carrier-protein] synthase II: fabF.
(10) 3-Oxooctanoyl-[acp] => (3R)-3-Hydroxyoctanoyl-[acyl-carrier protein]. (3R)-3-Hydroxyoctanoyl-[acyl-carrier protein] + NADP+ <=> 3-Oxooctanoyl-[acp] + NADPH + H+ (R04536, EC 1.1.1.100). Catalysed by 3-oxoacyl-[acyl-carrier protein] reductase: AWH56_003395, fabG, AWH56_012350, AWH56_014180, ymfI, AWH56_018005.
(11) (3R)-3-Hydroxyoctanoyl-[acyl-carrier protein] => trans-Oct-2-enoyl-[acp]. (3R)-3-Hydroxyoctanoyl-[acyl-carrier protein] <=> trans-Oct-2-enoyl-[acp] + H2O (R04537, EC 4.2.1.59). Catalysed by 3-hydroxyacyl-[acyl-carrier-protein] dehydratase: fabZ.
(12) trans-Oct-2-enoyl-[acp] => Octanoyl-[acp]. Octanoyl-[acp] + NAD+ <=> trans-Oct-2-enoyl-[acp] + NADH + H+ (R04958, EC 1.3.1.9). Catalysed by enoyl-[acyl-carrier protein] reductase I: fabI. Alternatively: Octanoyl-[acp] + NADP+ <=> trans-Oct-2-enoyl-[acp] + NADPH + H+ (R04959, EC 1.3.1.10, 1.3.1.104). Catalysed by enoyl-[acyl-carrier protein] reductase I: fabI; enoyl-[acyl-carrier protein] reductase III: fabL.
(13) Octanoyl-[acp] + Malonyl-[acyl-carrier protein] => 3-Oxodecanoyl-[acp]. Octanoyl-[acp] + Malonyl-[acyl-carrier protein] <=> 3-Oxodecanoyl-[acp] + CO2 + Acyl-carrier protein (R04960, EC 2.3.1.179). Catalysed by 3-oxoacyl-[acyl-carrier-protein] synthase II: fabF.
(14) 3-Oxodecanoyl-[acp] => (3R)-3-Hydroxydecanoyl-[acyl-carrier protein]. (3R)-3-Hydroxydecanoyl-[acyl-carrier protein] + NADP+ <=> 3-Oxodecanoyl-[acp] + NADPH (R04534, EC 1.1.1.100). Catalysed by 3-oxoacyl-[acyl-carrier protein] reductase: AWH56_003395, fabG, AWH56_012350, AWH56_014180, ymfI, AWH56_018005.
(15) (3R)-3-Hydroxydecanoyl-[acyl-carrier protein] => trans-Dec-2-enoyl-[acp]. (3R)-3-Hydroxydecanoyl-[acyl-carrier protein] <=> trans-Dec-2-enoyl-[acp] + H2O (R04535, EC 4.2.1.59). Catalysed by 3-hydroxyacyl-[acyl-carrier-protein] dehydratase: fabZ.
(16) trans-Dec-2-enoyl-[acp] => Decanoyl-[acp]. Decanoyl-[acp] + NAD+ <=> trans-Dec-2-enoyl-[acp] + NADH + H+ (R04961, EC 1.3.1.9). Catalysed by enoyl-[acyl-carrier protein] reductase I: fabI. Alternatively: Decanoyl-[acp] + NADP+ <=> trans-Dec-2-enoyl-[acp] + NADPH + H+ (R04962, EC 1.3.1.10, 1.3.1.104). Catalysed by enoyl-[acyl-carrier protein] reductase I: fabI; enoyl-[acyl-carrier protein] reductase III: fabL.
(17) Decanoyl-[acp] + Malonyl-[acyl-carrier protein] => 3-Oxododecanoyl-[acp]. Decanoyl-[acp] + Malonyl-[acyl-carrier protein] <=> 3-Oxododecanoyl-[acp] + CO2 + Acyl-carrier protein (R04963, EC 2.3.1.179). Catalysed by 3-oxoacyl-[acyl-carrier-protein] synthase II: fabF.
(18) 3-Oxododecanoyl-[acp] => (3R)-3-Hydroxydodecanoyl-[acyl-carrier protein]. (3R)-3-Hydroxydodecanoyl-[acyl-carrier protein] + NADP+ <=> 3-Oxododecanoyl-[acp] + NADPH + H+ (R04964, EC 1.1.1.100). Catalysed by 3-oxoacyl-[acyl-carrier protein] reductase: AWH56_003395, fabG, AWH56_012350, AWH56_014180, ymfI, AWH56_018005.
(19) (3R)-3-Hydroxydodecanoyl-[acyl-carrier protein] => trans-Dodec-2-enoyl-[acp]. (3R)-3-Hydroxydodecanoyl-[acyl-carrier protein] <=> trans-Dodec-2-enoyl-[acp] + H2O (R04965, EC 4.2.1.59). Catalysed by 3-hydroxyacyl-[acyl-carrier-protein] dehydratase: fabZ.
(20) trans-Dodec-2-enoyl-[acp] => Dodecanoyl-[acyl-carrier protein]. Dodecanoyl-[acyl-carrier protein] + NAD+ <=> trans-Dodec-2-enoyl-[acp] + NADH + H+ (R04724, EC 1.3.1.9). Catalysed by enoyl-[acyl-carrier protein] reductase I: fabI. Alternatively: Dodecanoyl-[acyl-carrier protein] + NADP+ <=> trans-Dodec-2-enoyl-[acp] + NADPH + H+ (R04725, EC 1.3.1.10, 1.3.1.104). Catalysed by enoyl-[acyl-carrier protein] reductase I: fabI; enoyl-[acyl-carrier protein] reductase III: fabL.
(21) Dodecanoyl-[acyl-carrier protein] + Malonyl-[acyl-carrier protein] => 3-Oxotetradecanoyl-[acp]. Dodecanoyl-[acyl-carrier protein] + Malonyl-[acyl-carrier protein] <=> 3-Oxotetradecanoyl-[acp] + CO2 + Acyl-carrier protein (R04726, EC 2.3.1.179). Catalysed by 3-oxoacyl-[acyl-carrier-protein] synthase II: fabF.
(22) 3-Oxotetradecanoyl-[acp] => (3R)-3-Hydroxytetradecanoyl-[acyl-carrier protein]. (3R)-3-Hydroxytetradecanoyl-[acyl-carrier protein] + NADP+ <=> 3-Oxotetradecanoyl-[acp] + NADPH + H+ (R04566, EC 1.1.1.100). Catalysed by 3-oxoacyl-[acyl-carrier protein] reductase: AWH56_003395, fabG, AWH56_012350, AWH56_014180, ymfI, AWH56_018005.
(23) (3R)-3-Hydroxytetradecanoyl-[acyl-carrier protein] => trans-Tetradec-2-enoyl-[acp]. (3R)-3-Hydroxytetradecanoyl-[acyl-carrier protein] <=> trans-Tetradec-2-enoyl-[acp] + H2O (R04568, EC 4.2.1.59). Catalysed by 3-hydroxyacyl-[acyl-carrier-protein] dehydratase: fabZ.
(24) trans-Tetradec-2-enoyl-[acp] => Tetradecanoyl-[acp]. Tetradecanoyl-[acp] + NAD+ <=> trans-Tetradec-2-enoyl-[acp] + NADH + H+ (R04966, EC 1.3.1.9). Catalysed by enoyl-[acyl-carrier protein] reductase I: fabI. Alternatively: Tetradecanoyl-[acp] + NADP+ <=> trans-Tetradec-2-enoyl-[acp] + NADPH + H+ (R04967, EC 1.3.1.10, 1.3.1.104). Catalysed by enoyl-[acyl-carrier protein] reductase I: fabI; enoyl-[acyl-carrier protein] reductase III: fabL.
(25) Tetradecanoyl-[acp] + Malonyl-[acyl-carrier protein] => 3-Oxohexadecanoyl-[acp]. Tetradecanoyl-[acp] + Malonyl-[acyl-carrier protein] <=> 3-Oxohexadecanoyl-[acp] + CO2 + Acyl-carrier protein (R04968, EC 2.3.1.179). Catalysed by 3-oxoacyl-[acyl-carrier-protein] synthase II: fabF.
(26) 3-Oxohexadecanoyl-[acp] => (3R)-3-Hydroxypalmitoyl-[acyl-carrier protein]. (3R)-3-Hydroxypalmitoyl-[acyl-carrier protein] + NADP+ <=> 3-Oxohexadecanoyl-[acp] + NADPH + H+ (R04543, EC 1.1.1.100). Catalysed by 3-oxoacyl-[acyl-carrier protein] reductase: AWH56_003395, fabG, AWH56_012350, AWH56_014180, ymfI, AWH56_018005.
(27) (3R)-3-Hydroxypalmitoyl-[acyl-carrier protein] => trans-Hexadec-2-enoyl-[acp]. (3R)-3-Hydroxypalmitoyl-[acyl-carrier protein] <=> trans-Hexadec-2-enoyl-[acp] + H2O (R04544, EC 4.2.1.59). Catalysed by 3-hydroxyacyl-[acyl-carrier-protein] dehydratase: fabZ.
(28) trans-Hexadec-2-enoyl-[acp] => Hexadecanoyl-[acp]. Hexadecanoyl-[acp] + NAD+ <=> trans-Hexadec-2-enoyl-[acp] + NADH + H+ (R04969, EC 1.3.1.9). Catalysed by enoyl-[acyl-carrier protein] reductase I: fabI. Alternatively: Hexadecanoyl-[acp] + NADP+ <=> trans-Hexadec-2-enoyl-[acp] + NADPH + H+ (R04970, EC 1.3.1.10, 1.3.1.104). Catalysed by enoyl-[acyl-carrier protein] reductase I: fabI; enoyl-[acyl-carrier protein] reductase III: fabL.

beta-Oxidation (module M00087, complete in this genome):
(1) Palmitoyl-CoA => trans-Hexadec-2-enoyl-CoA. Palmitoyl-CoA + FAD <=> trans-Hexadec-2-enoyl-CoA + FADH2 (R01279, EC 1.3.8.7). Catalysed by acyl-CoA dehydrogenase: AWH56_010090.
(2) trans-Hexadec-2-enoyl-CoA <=> (S)-3-Hydroxyhexadecanoyl-CoA. (S)-3-Hydroxyhexadecanoyl-CoA <=> trans-Hexadec-2-enoyl-CoA + H2O (R04738, EC 4.2.1.17). Catalysed by enoyl-CoA hydratase: AWH56_014555.
(3) (S)-3-Hydroxyhexadecanoyl-CoA <=> 3-Oxopalmitoyl-CoA. (S)-3-Hydroxyhexadecanoyl-CoA + NAD+ <=> 3-Oxopalmitoyl-CoA + NADH + H+ (R04737, EC 1.1.1.35). Catalysed by 3-hydroxyacyl-CoA dehydrogenase: AWH56_004110.
(4) 3-Oxopalmitoyl-CoA <=> Tetradecanoyl-CoA + Acetyl-CoA. Tetradecanoyl-CoA + Acetyl-CoA <=> CoA + 3-Oxopalmitoyl-CoA (R03991, EC 2.3.1.16). Catalysed by acetyl-CoA acyltransferase: AWH56_004105, AWH56_013350.
(5) Tetradecanoyl-CoA => trans-Tetradec-2-enoyl-CoA. Tetradecanoyl-CoA + FAD <=> trans-Tetradec-2-enoyl-CoA + FADH2 (R03990, EC 1.3.8.7). Catalysed by acyl-CoA dehydrogenase: AWH56_010090.
(6) trans-Tetradec-2-enoyl-CoA <=> (S)-3-Hydroxytetradecanoyl-CoA. (S)-3-Hydroxytetradecanoyl-CoA <=> trans-Tetradec-2-enoyl-CoA + H2O (R04740, EC 4.2.1.17). Catalysed by enoyl-CoA hydratase: AWH56_014555.
(7) (S)-3-Hydroxytetradecanoyl-CoA <=> 3-Oxotetradecanoyl-CoA. (S)-3-Hydroxytetradecanoyl-CoA + NAD+ <=> 3-Oxotetradecanoyl-CoA + NADH (R04739, EC 1.1.1.35). Catalysed by 3-hydroxyacyl-CoA dehydrogenase: AWH56_004110.
(8) 3-Oxotetradecanoyl-CoA <=> Lauroyl-CoA + Acetyl-CoA. Lauroyl-CoA + Acetyl-CoA <=> CoA + 3-Oxotetradecanoyl-CoA (R03858, EC 2.3.1.16). Catalysed by acetyl-CoA acyltransferase: AWH56_004105, AWH56_013350.
(9) Lauroyl-CoA => 2-trans-Dodecenoyl-CoA. Lauroyl-CoA + FAD <=> 2-trans-Dodecenoyl-CoA + FADH2 (R03857, EC 1.3.8.7). Catalysed by acyl-CoA dehydrogenase: AWH56_010090.
(10) 2-trans-Dodecenoyl-CoA <=> (S)-3-Hydroxydodecanoyl-CoA. (S)-3-Hydroxydodecanoyl-CoA <=> 2-trans-Dodecenoyl-CoA + H2O (R04170, EC 4.2.1.17). Catalysed by enoyl-CoA hydratase: AWH56_014555.
(11) (S)-3-Hydroxydodecanoyl-CoA <=> 3-Oxododecanoyl-CoA. (S)-3-Hydroxydodecanoyl-CoA + NAD+ <=> 3-Oxododecanoyl-CoA + NADH + H+ (R04741, EC 1.1.1.35). Catalysed by 3-hydroxyacyl-CoA dehydrogenase: AWH56_004110.
(12) 3-Oxododecanoyl-CoA <=> Decanoyl-CoA + Acetyl-CoA. Decanoyl-CoA + Acetyl-CoA <=> CoA + 3-Oxododecanoyl-CoA (R04742, EC 2.3.1.16). Catalysed by acetyl-CoA acyltransferase: AWH56_004105, AWH56_013350.
(13) Decanoyl-CoA => trans-Dec-2-enoyl-CoA. Decanoyl-CoA + FAD <=> trans-Dec-2-enoyl-CoA + FADH2 (R04754, EC 1.3.8.7). Catalysed by acyl-CoA dehydrogenase: AWH56_010090.
(14) trans-Dec-2-enoyl-CoA <=> (S)-Hydroxydecanoyl-CoA. (S)-Hydroxydecanoyl-CoA <=> trans-Dec-2-enoyl-CoA + H2O (R04744, EC 4.2.1.17). Catalysed by enoyl-CoA hydratase: AWH56_014555.
(15) (S)-Hydroxydecanoyl-CoA <=> 3-Oxodecanoyl-CoA. (S)-Hydroxydecanoyl-CoA + NAD+ <=> 3-Oxodecanoyl-CoA + NADH + H+ (R04743, EC 1.1.1.35). Catalysed by 3-hydroxyacyl-CoA dehydrogenase: AWH56_004110.
(16) 3-Oxodecanoyl-CoA <=> Octanoyl-CoA + Acetyl-CoA. Octanoyl-CoA + Acetyl-CoA <=> CoA + 3-Oxodecanoyl-CoA (R03778, EC 2.3.1.16). Catalysed by acetyl-CoA acyltransferase: AWH56_004105, AWH56_013350.
(17) Octanoyl-CoA => trans-Oct-2-enoyl-CoA. Octanoyl-CoA + FAD <=> trans-Oct-2-enoyl-CoA + FADH2 (R03777, EC 1.3.8.7). Catalysed by acyl-CoA dehydrogenase: AWH56_010090.
(18) trans-Oct-2-enoyl-CoA <=> (S)-3-Hydroxyoctanoyl-CoA. (S)-3-Hydroxyoctanoyl-CoA <=> trans-Oct-2-enoyl-CoA + H2O (R04746, EC 4.2.1.17). Catalysed by enoyl-CoA hydratase: AWH56_014555.
(19) (S)-3-Hydroxyoctanoyl-CoA <=> 3-Oxooctanoyl-CoA. (S)-3-Hydroxyoctanoyl-CoA + NAD+ <=> 3-Oxooctanoyl-CoA + NADH + H+ (R04745, EC 1.1.1.35). Catalysed by 3-hydroxyacyl-CoA dehydrogenase: AWH56_004110.
(20) 3-Oxooctanoyl-CoA <=> Hexanoyl-CoA + Acetyl-CoA. Hexanoyl-CoA + Acetyl-CoA <=> CoA + 3-Oxooctanoyl-CoA (R04747, EC 2.3.1.16). Catalysed by acetyl-CoA acyltransferase: AWH56_004105, AWH56_013350.
(21) Hexanoyl-CoA => trans-Hex-2-enoyl-CoA. Hexanoyl-CoA + FAD <=> trans-Hex-2-enoyl-CoA + FADH2 (R04751, EC 1.3.8.1, 1.3.8.7). Catalysed by butyryl-CoA dehydrogenase: AWH56_006460; acyl-CoA dehydrogenase: AWH56_010090.
(22) trans-Hex-2-enoyl-CoA <=> (S)-Hydroxyhexanoyl-CoA. Reaction R04749. No gene is listed for this step.
(23) (S)-Hydroxyhexanoyl-CoA <=> 3-Oxohexanoyl-CoA. (S)-Hydroxyhexanoyl-CoA + NAD+ <=> 3-Oxohexanoyl-CoA + NADH + H+ (R04748, EC 1.1.1.35). Catalysed by 3-hydroxyacyl-CoA dehydrogenase: AWH56_004110.
(24) 3-Oxohexanoyl-CoA <=> Butanoyl-CoA + Acetyl-CoA. Acetyl-CoA + Butanoyl-CoA <=> CoA + 3-Oxohexanoyl-CoA (R01177, EC 2.3.1.16, 2.3.1.9). Catalysed by acetyl-CoA C-acetyltransferase: AWH56_006475, AWH56_019535; acetyl-CoA acyltransferase: AWH56_004105, AWH56_013350.
(25) Butanoyl-CoA <=> Crotonoyl-CoA. Butanoyl-CoA + FAD <=> FADH2 + Crotonoyl-CoA (R01175, EC 1.3.8.1, 1.3.8.7). Catalysed by butyryl-CoA dehydrogenase: AWH56_006460; acyl-CoA dehydrogenase: AWH56_010090.
(26) Crotonoyl-CoA <=> (S)-3-Hydroxybutanoyl-CoA. (S)-3-Hydroxybutanoyl-CoA <=> Crotonoyl-CoA + H2O (R03026, EC 4.2.1.17). Catalysed by enoyl-CoA hydratase: AWH56_014555.
(27) (S)-3-Hydroxybutanoyl-CoA <=> Acetoacetyl-CoA. (S)-3-Hydroxybutanoyl-CoA + NAD+ <=> Acetoacetyl-CoA + NADH + H+ (R01975, EC 1.1.1.35). Catalysed by 3-hydroxyacyl-CoA dehydrogenase: AWH56_004110.
(28) Acetoacetyl-CoA <=> Acetyl-CoA. 2 Acetyl-CoA <=> CoA + Acetoacetyl-CoA (R00238, EC 2.3.1.16, 2.3.1.9). Catalysed by acetyl-CoA C-acetyltransferase: AWH56_006475, AWH56_019535; acetyl-CoA acyltransferase: AWH56_004105, AWH56_013350.

Fatty acid biosynthesis, initiation (module M00082, complete in this genome):
(1) Acetyl-CoA => Malonyl-CoA. ATP + Acetyl-CoA + HCO3- <=> ADP + Orthophosphate + Malonyl-CoA (R00742, EC 6.4.1.2). Catalysed by acetyl-CoA carboxylase, biotin carboxylase subunit: AWH56_000745, accC (AWH56_015150), accC (AWH56_026100); acetyl-CoA carboxylase carboxyl transferase subunit alpha: accA (AWH56_014265); acetyl-CoA carboxylase carboxyl transferase subunit beta: accD (AWH56_014260); acetyl-CoA carboxylase biotin carboxyl carrier protein: AWH56_000740, accB (AWH56_015160), accB (AWH56_026105).
(2) Malonyl-CoA => Malonyl-[acyl-carrier protein]. Malonyl-CoA + Acyl-carrier protein <=> CoA + Malonyl-[acyl-carrier protein] (R01626, EC 2.3.1.39). Catalysed by [acyl-carrier-protein] S-malonyltransferase: fabD (AWH56_017120).
(3) From the substrate of step 1: Acetyl-CoA => Acetyl-[acyl-carrier protein]. Reaction R01624. No gene is listed for this step.
(4) Acetyl-[acyl-carrier protein] + Malonyl-[acyl-carrier protein] => Acetoacetyl-[acp]. Reaction R04355 (fabF), as in step 1 of module M00083.
- Alternative to steps 3-4: Acetyl-CoA + Malonyl-[acyl-carrier protein] => Acetoacetyl-[acp]. Acetyl-CoA + Malonyl-[acyl-carrier protein] <=> Acetoacetyl-[acp] + CoA + CO2 (R10707, EC 2.3.1.180). Catalysed by 3-oxoacyl-[acyl-carrier-protein] synthase III: AWH56_010225, AWH56_015620, AWH56_019940.

Further reactions:
- Hexadecanoic acid => Palmitoyl-CoA. ATP + Hexadecanoic acid + CoA <=> AMP + Palmitoyl-CoA + Diphosphate (R01280, EC 6.2.1.3). Catalysed by long-chain-fatty-acid---CoA ligase: AWH56_014520, AWH56_014525.
- Hexadecanoyl-[acp] => 3-Oxostearoyl-[acp]. Hexadecanoyl-[acp] + Malonyl-[acyl-carrier protein] <=> 3-Oxostearoyl-[acp] + Acyl-carrier protein + CO2 (R07762, EC 2.3.1.179). Catalysed by 3-oxoacyl-[acyl-carrier-protein] synthase II: fabF.
- 3-Oxostearoyl-[acp] => (3R)-3-Hydroxyoctadecanoyl-[acyl-carrier protein]. 3-Oxostearoyl-[acp] + NADPH + H+ <=> (3R)-3-Hydroxyoctadecanoyl-[acyl-carrier protein] + NADP+ (R07763, EC 1.1.1.100). Catalysed by 3-oxoacyl-[acyl-carrier protein] reductase: AWH56_003395, fabG, AWH56_012350, AWH56_014180, ymfI, AWH56_018005.
- (3R)-3-Hydroxyoctadecanoyl-[acyl-carrier protein] => (2E)-Octadecenoyl-[acp]. (3R)-3-Hydroxyoctadecanoyl-[acyl-carrier protein] <=> (2E)-Octadecenoyl-[acp] + H2O (R07764, EC 2.3.1.-, 4.2.1.-). Catalysed by 3-hydroxyacyl-[acyl-carrier-protein] dehydratase: fabZ.
- (2E)-Octadecenoyl-[acp] => Octadecanoyl-[acyl-carrier protein]. (2E)-Octadecenoyl-[acp] + NADH + H+ <=> Octadecanoyl-[acyl-carrier protein] + NAD+ (R07765, EC 1.3.1.9). Catalysed by enoyl-[acyl-carrier protein] reductase I: fabI.
- Links Octadecanoyl-[acyl-carrier protein] and Oleoyl-[acyl-carrier protein]. Octadecanoyl-[acyl-carrier protein] + 2 Reduced ferredoxin + Oxygen + 2 H+ <=> Oleoyl-[acyl-carrier protein] + 2 Oxidized ferredoxin + 2 H2O (R03370, EC 1.14.19.2). Catalysed by acyl-[acyl-carrier protein] desaturase: AWH56_020900.

Modules complete in this genome:
- beta-Oxidation, acyl-CoA synthesis (M00086)
- Fatty acid biosynthesis, initiation (M00082)
- Fatty acid biosynthesis, elongation (M00083)
- beta-Oxidation (M00087)
